# Metabolic pathways - Sellimonas caecigallum (part 2 of 3)
KEGG pathway scag01100
Organism: Sellimonas caecigallum (Prokaryotes > Bacteria > Clostridia > Sellimonas)
Genes are placed on KEGG's reference pathway by orthology. The organism may not use every step.
Only part of this genome's gene assignments is listed here.

Pimeloyl-ACP biosynthesis, BioC-BioH pathway, malonyl-ACP => pimeloyl-ACP (module M00572, partly present)
8) 3-Hydroxypimeloyl-[acp] methyl ester <=> Enoylpimeloyl-[acp] methyl ester. 3-Hydroxypimeloyl-[acp] methyl ester <=> Enoylpimeloyl-[acp] methyl ester + H2O (R10121, EC 4.2.1.59). Catalysed by 3-hydroxyacyl-[acyl-carrier-protein] dehydratase: fabZ.
9) Enoylpimeloyl-[acp] methyl ester <=> Pimeloyl-[acyl-carrier protein] methyl ester. Reaction R10122.
10) Pimeloyl-[acyl-carrier protein] methyl ester <=> Pimeloyl-[acyl-carrier protein]. Reaction R09725.

UDP-MurNAc biosynthesis, Fru-6P => UDP-MurNAc (module M00995, partly present)
1) D-Fructose 6-phosphate <=> D-Glucosamine 6-phosphate. L-Glutamine + D-Fructose 6-phosphate <=> L-Glutamate + D-Glucosamine 6-phosphate (R00768, EC 2.6.1.16). Catalysed by glutamine---fructose-6-phosphate transaminase (isomerizing): glmS (ACI3DM_02235).
2) D-Glucosamine 6-phosphate <=> alpha-D-Glucosamine 1-phosphate. alpha-D-Glucosamine 1-phosphate <=> D-Glucosamine 6-phosphate (R02060, EC 5.4.2.10). Catalysed by phosphoglucosamine mutase: glmM (ACI3DM_09290).
3) alpha-D-Glucosamine 1-phosphate <=> N-Acetyl-alpha-D-glucosamine 1-phosphate. Acetyl-CoA + alpha-D-Glucosamine 1-phosphate <=> CoA + N-Acetyl-alpha-D-glucosamine 1-phosphate (R05332, EC 2.3.1.157). Catalysed by glucosamine-1-phosphate N-acetyltransferase: ACI3DM_11365.
4) N-Acetyl-alpha-D-glucosamine 1-phosphate <=> UDP-N-acetyl-alpha-D-glucosamine. Reaction R00416.
5) UDP-N-acetyl-alpha-D-glucosamine <=> UDP-N-acetyl-3-(1-carboxyvinyl)-D-glucosamine. Phosphoenolpyruvate + UDP-N-acetyl-alpha-D-glucosamine <=> UDP-N-acetyl-3-(1-carboxyvinyl)-D-glucosamine + Orthophosphate (R00660, EC 2.5.1.7). Catalysed by UDP-N-acetylglucosamine 1-carboxyvinyltransferase: ACI3DM_07140.
6) UDP-N-acetyl-3-(1-carboxyvinyl)-D-glucosamine <=> UDP-N-acetylmuramate. UDP-N-acetylmuramate + NAD+ <=> UDP-N-acetyl-3-(1-carboxyvinyl)-D-glucosamine + NADH + H+ (R03191, EC 1.3.1.98). Catalysed by UDP-N-acetylmuramate dehydrogenase: murB (ACI3DM_03940). Alternatively: UDP-N-acetylmuramate + NADP+ <=> UDP-N-acetyl-3-(1-carboxyvinyl)-D-glucosamine + NADPH + H+ (R03192, EC 1.3.1.98). Catalysed by UDP-N-acetylmuramate dehydrogenase: murB.

Shikimate pathway, phosphoenolpyruvate + erythrose-4P => chorismate (module M00022, partly present)
1) Phosphoenolpyruvate + D-Erythrose 4-phosphate <=> 2-Dehydro-3-deoxy-D-arabino-heptonate 7-phosphate. Phosphoenolpyruvate + D-Erythrose 4-phosphate + H2O <=> 2-Dehydro-3-deoxy-D-arabino-heptonate 7-phosphate + Orthophosphate (R01826, EC 2.5.1.54). Catalysed by 3-deoxy-7-phosphoheptulonate synthase: ACI3DM_10835; 3-deoxy-7-phosphoheptulonate synthase: aroF (ACI3DM_01045).
2) 2-Dehydro-3-deoxy-D-arabino-heptonate 7-phosphate <=> 3-Dehydroquinate. 2-Dehydro-3-deoxy-D-arabino-heptonate 7-phosphate <=> 3-Dehydroquinate + Orthophosphate (R03083, EC 4.2.3.4). Catalysed by 3-dehydroquinate synthase: aroB (ACI3DM_01040).
3) 3-Dehydroquinate <=> 3-Dehydroshikimate. 3-Dehydroquinate <=> 3-Dehydroshikimate + H2O (R03084, EC 4.2.1.10). Catalysed by 3-dehydroquinate dehydratase I: aroD (ACI3DM_00725).
4) 3-Dehydroshikimate <=> Shikimate. Reaction R02413.
5) Shikimate <=> Shikimate 3-phosphate. Reaction R02412.
6) Shikimate 3-phosphate <=> 5-O-(1-Carboxyvinyl)-3-phosphoshikimate. Phosphoenolpyruvate + Shikimate 3-phosphate <=> Orthophosphate + 5-O-(1-Carboxyvinyl)-3-phosphoshikimate (R03460, EC 2.5.1.19). Catalysed by 3-phosphoshikimate 1-carboxyvinyltransferase: aroA (ACI3DM_10030).
7) 5-O-(1-Carboxyvinyl)-3-phosphoshikimate <=> Chorismate. 5-O-(1-Carboxyvinyl)-3-phosphoshikimate <=> Chorismate + Orthophosphate (R01714, EC 4.2.3.5). Catalysed by chorismate synthase: aroC (ACI3DM_01095).

Guanine ribonucleotide biosynthesis, IMP => GDP,GTP (module M00050, partly present)
1) IMP <=> Xanthosine 5'-phosphate. IMP + NAD+ + H2O <=> Xanthosine 5'-phosphate + NADH + H+ (R01130, EC 1.1.1.205). Catalysed by IMP dehydrogenase: guaB (ACI3DM_00745).
2) Xanthosine 5'-phosphate <=> GMP. ATP + Xanthosine 5'-phosphate + Ammonia <=> AMP + Diphosphate + GMP (R01230, EC 6.3.5.2). Catalysed by GMP synthase (glutamine-hydrolysing): guaA (ACI3DM_04500). Alternatively: ATP + Xanthosine 5'-phosphate + L-Glutamine + H2O <=> AMP + Diphosphate + GMP + L-Glutamate (R01231, EC 6.3.5.2). Catalysed by GMP synthase (glutamine-hydrolysing): guaA.
3) GMP <=> GDP. ATP + GMP <=> ADP + GDP (R00332, EC 2.7.4.8). Catalysed by guanylate kinase: gmk (ACI3DM_01435).
4) GDP <=> GTP. Reaction R00330.

Citrate cycle, first carbon oxidation, oxaloacetate => 2-oxoglutarate (module M00010, partly present)
1) Oxaloacetate + Acetyl-CoA <=> Citrate. Citrate + CoA <=> Acetyl-CoA + H2O + Oxaloacetate (R00351, EC 2.3.3.5). Catalysed by 2-methylcitrate synthase: ACI3DM_05930.
2) Citrate <=> Isocitrate. Reaction R01325 then R01900 or R01324.
3) Isocitrate <=> 2-Oxoglutarate. Isocitrate + NADP+ <=> Oxalosuccinate + NADPH + H+ (R01899, EC 1.1.1.42). Catalysed by isocitrate dehydrogenase: ACI3DM_11725. Then: Oxalosuccinate <=> 2-Oxoglutarate + CO2 (R00268, EC 1.1.1.42). Catalysed by isocitrate dehydrogenase: ACI3DM_11725. Alternatively: Isocitrate + NADP+ <=> 2-Oxoglutarate + CO2 + NADPH + H+ (R00267, EC 1.1.1.42). Catalysed by isocitrate dehydrogenase: ACI3DM_11725.

Siroheme biosynthesis, glutamyl-tRNA => siroheme (module M00846, partly present)
1) L-Glutamyl-tRNA(Glu) <=> (S)-4-Amino-5-oxopentanoate. Reaction R04109.
2) (S)-4-Amino-5-oxopentanoate <=> 5-Aminolevulinate. Reaction R02272.
3) 5-Aminolevulinate <=> Porphobilinogen. 2 5-Aminolevulinate <=> Porphobilinogen + 2 H2O (R00036, EC 4.2.1.24). Catalysed by porphobilinogen synthase: hemB (ACI3DM_02770).
4) Porphobilinogen <=> Hydroxymethylbilane. 4 Porphobilinogen + H2O <=> Hydroxymethylbilane + 4 Ammonia (R00084, EC 2.5.1.61). Catalysed by hydroxymethylbilane synthase: hemC (ACI3DM_03590).
5) Hydroxymethylbilane <=> Uroporphyrinogen III. Hydroxymethylbilane <=> Uroporphyrinogen III + H2O (R03165, EC 4.2.1.75). Catalysed by uroporphyrinogen III methyltransferase / synthase: cobA (ACI3DM_03585).
6) Uroporphyrinogen III <=> Precorrin 2. 2 S-Adenosyl-L-methionine + Uroporphyrinogen III <=> 2 S-Adenosyl-L-homocysteine + Precorrin 2 (R03194, EC 2.1.1.107). Catalysed by uroporphyrinogen III methyltransferase / synthase: cobA.
7) Precorrin 2 <=> Sirohydrochlorin. Reaction R03947.
8) Sirohydrochlorin <=> Siroheme. Reaction R02864.

C10-C20 isoprenoid biosynthesis, bacteria (module M00364, partly present)
1) Dimethylallyl diphosphate + Isopentenyl diphosphate <=> Geranyl diphosphate. Dimethylallyl diphosphate + Isopentenyl diphosphate <=> Diphosphate + Geranyl diphosphate (R01658, EC 2.5.1.1). Catalysed by geranylgeranyl diphosphate synthase, type II: ACI3DM_10720.
2) Geranyl diphosphate + Isopentenyl diphosphate <=> trans,trans-Farnesyl diphosphate. Geranyl diphosphate + Isopentenyl diphosphate <=> Diphosphate + trans,trans-Farnesyl diphosphate (R02003, EC 2.5.1.10). Catalysed by geranylgeranyl diphosphate synthase, type II: ACI3DM_10720.
3) trans,trans-Farnesyl diphosphate + Isopentenyl diphosphate <=> Geranylgeranyl diphosphate. trans,trans-Farnesyl diphosphate + Isopentenyl diphosphate <=> Diphosphate + Geranylgeranyl diphosphate (R02061, EC 2.5.1.29). Catalysed by geranylgeranyl diphosphate synthase, type II: ACI3DM_10720.

Polyamine biosynthesis, arginine => agmatine => putrescine => spermidine (module M00133, partly present)
1) L-Arginine <=> Agmatine. L-Arginine <=> Agmatine + CO2 (R00566, EC 4.1.1.19). Catalysed by arginine decarboxylase: ACI3DM_06140, ACI3DM_12295.
2) Agmatine <=> Putrescine. Agmatine + H2O <=> Putrescine + Urea (R01157, EC 3.5.3.11). Catalysed by agmatinase: speB (ACI3DM_12305).
3) New starting compound: S-Adenosyl-L-methionine <=> S-Adenosylmethioninamine. Reaction R00178.
4) S-Adenosylmethioninamine + Putrescine <=> Spermidine. S-Adenosylmethioninamine + Putrescine <=> 5'-Methylthioadenosine + Spermidine (R01920, EC 2.5.1.16). Catalysed by spermidine synthase: speE (ACI3DM_12300).

C1-unit interconversion, prokaryotes (module M00140, partly present)
1) Tetrahydrofolate <=> 5,10-Methylenetetrahydrofolate. 5,10-Methylenetetrahydrofolate + Glycine + H2O <=> Tetrahydrofolate + L-Serine (R00945, EC 2.1.2.1). Catalysed by glycine hydroxymethyltransferase: glyA (ACI3DM_01195).
2) 5,10-Methylenetetrahydrofolate <=> 5,10-Methenyltetrahydrofolate. 5,10-Methylenetetrahydrofolate + NADP+ <=> 5,10-Methenyltetrahydrofolate + NADPH (R01220, EC 1.5.1.5). Catalysed by methylenetetrahydrofolate dehydrogenase (NADP+) / methenyltetrahydrofolate cyclohydrolase: folD (ACI3DM_11790).
3) 5,10-Methenyltetrahydrofolate <=> 10-Formyltetrahydrofolate. 5,10-Methenyltetrahydrofolate + H2O <=> 10-Formyltetrahydrofolate + H+ (R01655, EC 3.5.4.9). Catalysed by methylenetetrahydrofolate dehydrogenase (NADP+) / methenyltetrahydrofolate cyclohydrolase: folD.
4) 10-Formyltetrahydrofolate <=> Tetrahydrofolate. Reaction R00943.

NAD biosynthesis, aspartate => quinolinate => NAD (module M00115, partly present)
1) L-Aspartate <=> Iminoaspartate. Reaction R00481 or R07410 or R07407.
2) Iminoaspartate <=> Quinolinate. Quinolinate + 2 H2O + Orthophosphate <=> Iminoaspartate + Glycerone phosphate (R04292, EC 2.5.1.72). Catalysed by quinolinate synthase: nadA (ACI3DM_08905).
3) Quinolinate <=> Nicotinate D-ribonucleotide. Nicotinate D-ribonucleotide + Diphosphate + CO2 <=> Quinolinate + 5-Phospho-alpha-D-ribose 1-diphosphate (R03348, EC 2.4.2.19). Catalysed by nicotinate-nucleotide pyrophosphorylase (carboxylating): nadC (ACI3DM_08915).
4) Nicotinate D-ribonucleotide <=> Deamino-NAD+. ATP + Nicotinate D-ribonucleotide <=> Diphosphate + Deamino-NAD+ (R03005, EC 2.7.7.18). Catalysed by nicotinate-nucleotide adenylyltransferase: nadD (ACI3DM_12655).
5) Deamino-NAD+ <=> NAD+. Reaction R00189 or R00257.

Serine biosynthesis, glycerate-3P => serine (module M00020, partly present)
1) 3-Phospho-D-glycerate <=> 3-Phosphonooxypyruvate. 3-Phospho-D-glycerate + NAD+ <=> 3-Phosphonooxypyruvate + NADH + H+ (R01513, EC 1.1.1.95). Catalysed by D-3-phosphoglycerate dehydrogenase / 2-oxoglutarate reductase: ACI3DM_01055.
2) 3-Phosphonooxypyruvate <=> O-Phospho-L-serine. O-Phospho-L-serine + 2-Oxoglutarate <=> 3-Phosphonooxypyruvate + L-Glutamate (R04173, EC 2.6.1.52). Catalysed by phosphoserine aminotransferase: serC (ACI3DM_01060).
3) O-Phospho-L-serine <=> L-Serine. Reaction R00582.

Methionine degradation (module M00035, partly present)
1) L-Methionine <=> S-Adenosyl-L-methionine. Orthophosphate + Diphosphate + S-Adenosyl-L-methionine <=> ATP + L-Methionine + H2O (R00177, EC 2.5.1.6). Catalysed by S-adenosylmethionine synthetase: metK (ACI3DM_07145).
2) S-Adenosyl-L-methionine <=> S-Adenosyl-L-homocysteine. S-Adenosyl-L-methionine + DNA cytosine <=> S-Adenosyl-L-homocysteine + 5-Methylcytosine in DNA (R04858, EC 2.1.1.37). Catalysed by DNA (cytosine-5)-methyltransferase 1: dcm (ACI3DM_04445), dcm (ACI3DM_07905).
3) S-Adenosyl-L-homocysteine <=> L-Homocysteine. Reaction R00192.
4) L-Serine + L-Homocysteine <=> L-Cystathionine. Reaction R01290.

Adenine ribonucleotide biosynthesis, IMP => ADP,ATP (module M00049, partly present)
1) IMP <=> N6-(1,2-Dicarboxyethyl)-AMP. Reaction R01135.
2) N6-(1,2-Dicarboxyethyl)-AMP <=> AMP. N6-(1,2-Dicarboxyethyl)-AMP <=> Fumarate + AMP (R01083, EC 4.3.2.2). Catalysed by adenylosuccinate lyase: purB.
3) AMP <=> ADP. ATP + AMP <=> 2 ADP (R00127, EC 2.7.4.3). Catalysed by adenylate kinase: ACI3DM_08190.
4) ADP <=> ATP. Reaction R00331.

Further reactions
Acetyl-CoA <=> Malonyl-CoA. ATP + Acetyl-CoA + HCO3- <=> ADP + Orthophosphate + Malonyl-CoA (R00742, EC 6.4.1.2). Catalysed by acetyl-CoA carboxylase biotin carboxyl carrier protein: accB (ACI3DM_03705).
Malonyl-CoA + Acyl-carrier protein <=> Malonyl-[acyl-carrier protein]. Malonyl-CoA + Acyl-carrier protein <=> CoA + Malonyl-[acyl-carrier protein] (R01626, EC 2.3.1.39). Catalysed by [acyl-carrier-protein] S-malonyltransferase: fabD (ACI3DM_03720).
Acetaldehyde <=> Acetyl-CoA. Acetaldehyde + CoA + NAD+ <=> Acetyl-CoA + NADH + H+ (R00228, EC 1.2.1.10). Catalysed by acetaldehyde dehydrogenase / alcohol dehydrogenase: adhE (ACI3DM_08250).
Acetyl-CoA <=> Pyruvate. 2 Reduced ferredoxin + Acetyl-CoA + CO2 + 2 H+ <=> 2 Oxidized ferredoxin + Pyruvate + CoA (R01196, EC 1.2.7.1). Catalysed by pyruvate-ferredoxin/flavodoxin oxidoreductase: nifJ (ACI3DM_02605).
Acetyl-CoA <=> Pyruvate. Pyruvate + CoA + Oxidized flavodoxin <=> Acetyl-CoA + CO2 + Reduced flavodoxin (R10866, EC 1.2.8.1). Catalysed by pyruvate-ferredoxin/flavodoxin oxidoreductase: nifJ.
Pyruvate <=> Phosphoenolpyruvate. ATP + Pyruvate + Orthophosphate <=> AMP + Phosphoenolpyruvate + Diphosphate (R00206, EC 2.7.9.1). Catalysed by pyruvate, orthophosphate dikinase: ppdK (ACI3DM_02470).
2-Oxoglutarate <=> L-Glutamate. L-Glutamate + NADP+ + H2O <=> 2-Oxoglutarate + Ammonia + NADPH + H+ (R00248, EC 1.4.1.13, 1.4.1.4). Catalysed by glutamate dehydrogenase (NADP+): gdhA (ACI3DM_10355); glutamate synthase (NADPH) large chain: gltB (ACI3DM_08605).
D-Erythrose 4-phosphate + Glycerone phosphate <=> Sedoheptulose 1,7-bisphosphate. Sedoheptulose 1,7-bisphosphate <=> Glycerone phosphate + D-Erythrose 4-phosphate (R01829, EC 4.1.2.13). Catalysed by fructose-bisphosphate aldolase, class II: fba, ACI3DM_04190.
5'-Methylthioadenosine <=> S-Methyl-5-thio-D-ribose 1-phosphate. 5'-Methylthioadenosine + Orthophosphate <=> Adenine + S-Methyl-5-thio-D-ribose 1-phosphate (R01402, EC 2.4.2.28). Catalysed by purine-nucleoside/S-methyl-5'-thioadenosine phosphorylase / adenosine deaminase: pgeF (ACI3DM_13020).
Cobalt-sirohydrochlorin <=> Cobalt-factor III. Cobalt-sirohydrochlorin + S-Adenosyl-L-methionine <=> Cobalt-factor III + S-Adenosyl-L-homocysteine (R05808, EC 2.1.1.151). Catalysed by precorrin-2/cobalt-factor-2 C20-methyltransferase: cobI (ACI3DM_03595).
Cobalt-factor III <=> Cobalt-precorrin 4. S-Adenosyl-L-methionine + Cobalt-factor III + Reduced acceptor <=> S-Adenosyl-L-homocysteine + Cobalt-precorrin 4 + Acceptor (R11580, EC 2.1.1.272). Catalysed by precorrin-3B C17-methyltransferase / cobalt-factor III methyltransferase: cobJ (ACI3DM_12800).
Cobalt-precorrin 4 <=> Cobalt-precorrin 5A. Cobalt-precorrin 4 + S-Adenosyl-L-methionine <=> Cobalt-precorrin 5A + S-Adenosyl-L-homocysteine (R05810, EC 2.1.1.271). Catalysed by precorrin-4/cobalt-precorrin-4 C11-methyltransferase: cobM (ACI3DM_12810).
Cobalt-precorrin 5B <=> Cobalt-precorrin 6. Cobalt-precorrin 5B + S-Adenosyl-L-methionine <=> Cobalt-precorrin 6 + S-Adenosyl-L-homocysteine (R07773, EC 2.1.1.195). Catalysed by cobalt-precorrin-5B (C1)-methyltransferase: cbiD (ACI3DM_12815).
Cobalt-dihydro-precorrin 6 <=> Cobalt-precorrin 7. Cobalt-dihydro-precorrin 6 + S-Adenosyl-L-methionine <=> Cobalt-precorrin 7 + S-Adenosyl-L-homocysteine + CO2 (R07774, EC 2.1.1.196). Catalysed by precorrin-6B C5,15-methyltransferase / cobalt-precorrin-6B C5,C15-methyltransferase: cobK (ACI3DM_12795).
Cobalt-precorrin 7 <=> Cobalt-precorrin 8. Cobalt-precorrin 7 + S-Adenosyl-L-methionine <=> Cobalt-precorrin 8 + S-Adenosyl-L-homocysteine (R07775, EC 2.1.1.289). Catalysed by precorrin-6B C5,15-methyltransferase / cobalt-precorrin-6B C5,C15-methyltransferase: cobK.
Precorrin 2 <=> Precorrin 3A. S-Adenosyl-L-methionine + Precorrin 2 <=> S-Adenosyl-L-homocysteine + Precorrin 3A + H+ (R03948, EC 2.1.1.130). Catalysed by precorrin-2/cobalt-factor-2 C20-methyltransferase: cobI.
Precorrin 3B <=> Precorrin 4. S-Adenosyl-L-methionine + Precorrin 3B <=> S-Adenosyl-L-homocysteine + Precorrin 4 (R05180, EC 2.1.1.131). Catalysed by precorrin-3B C17-methyltransferase / cobalt-factor III methyltransferase: cobJ.
Precorrin 4 <=> Precorrin 5. S-Adenosyl-L-methionine + Precorrin 4 <=> S-Adenosyl-L-homocysteine + Precorrin 5 (R05181, EC 2.1.1.133). Catalysed by precorrin-4/cobalt-precorrin-4 C11-methyltransferase: cobM.
Precorrin 6Y <=> Precorrin 8X. 2 S-Adenosyl-L-methionine + Precorrin 6Y <=> 2 S-Adenosyl-L-homocysteine + Precorrin 8X + CO2 (R05149, EC 2.1.1.132). Catalysed by precorrin-6B C5,15-methyltransferase / cobalt-precorrin-6B C5,C15-methyltransferase: cobK.
alpha-D-Glucose 6-phosphate <=> beta-D-Glucose 6-phosphate (R02739, EC 5.3.1.9). Catalysed by glucose-6-phosphate isomerase: ACI3DM_06790.
L-Glutamate <=> L-Glutamyl-tRNA(Glu). tRNA(Glu) + L-Glutamate + ATP <=> L-Glutamyl-tRNA(Glu) + Diphosphate + AMP (R05578, EC 6.1.1.17). Catalysed by glutamyl-tRNA synthetase: gltX (ACI3DM_13200).
2-Phosphoglycolate <=> Glycolate. 2-Phosphoglycolate + H2O <=> Glycolate + Orthophosphate (R01334, EC 3.1.3.18). Catalysed by phosphoglycolate phosphatase: ACI3DM_02065, ACI3DM_03160, ACI3DM_07560.
Uridine <=> alpha-D-Ribose 1-phosphate. Uridine + Orthophosphate <=> Uracil + alpha-D-Ribose 1-phosphate (R01876, EC 2.4.2.3). Catalysed by uridine phosphorylase: udp (ACI3DM_04370).
Guanosine <=> alpha-D-Ribose 1-phosphate. Guanosine + Orthophosphate <=> Guanine + alpha-D-Ribose 1-phosphate (R02147, EC 2.4.2.1). Catalysed by purine-nucleoside phosphorylase: ACI3DM_04325; purine-nucleoside/S-methyl-5'-thioadenosine phosphorylase / adenosine deaminase: pgeF.
Adenylyl-[sulfur-carrier protein] <=> Thiocarboxy-[sulfur-carrier protein]. [Enzyme]-S-sulfanylcysteine + Adenylyl-[sulfur-carrier protein] + Reduced acceptor <=> AMP + Thiocarboxy-[sulfur-carrier protein] + [Enzyme]-cysteine + Acceptor (R07461, EC 2.8.1.4). Catalysed by tRNA uracil 4-sulfurtransferase: thiI (ACI3DM_00940).
D-Xylulose <=> D-Xylulose 5-phosphate. ATP + D-Xylulose <=> ADP + D-Xylulose 5-phosphate (R01639, EC 2.7.1.17). Catalysed by xylulokinase: xylB (ACI3DM_08310).
N-Succinyl-LL-2,6-diaminoheptanedioate <=> LL-2,6-Diaminoheptanedioate. N-Succinyl-LL-2,6-diaminoheptanedioate + H2O <=> Succinate + LL-2,6-Diaminoheptanedioate (R02734, EC 3.5.1.18). Catalysed by succinyl-diaminopimelate desuccinylase: pepV (ACI3DM_07915).
L-Homoserine <=> O-Succinyl-L-homoserine. Succinyl-CoA + L-Homoserine <=> CoA + O-Succinyl-L-homoserine (R01777, EC 2.3.1.46). Catalysed by homoserine O-succinyltransferase/O-acetyltransferase: metA (ACI3DM_01235).
Adenosyl cobyrinate hexaamide <=> Adenosyl cobinamide. ATP + Adenosyl cobyrinate hexaamide + (R)-1-Aminopropan-2-ol <=> ADP + Orthophosphate + Adenosyl cobinamide (R07302, EC 6.3.1.10). Catalysed by adenosylcobinamide-phosphate synthase: cbiB (ACI3DM_12830).
Adenosyl cobyrinate hexaamide <=> Adenosyl cobinamide phosphate. Adenosyl cobyrinate hexaamide + D-1-Aminopropan-2-ol O-phosphate + ATP <=> Adenosyl cobinamide phosphate + ADP + Orthophosphate (R06529, EC 6.3.1.10). Catalysed by adenosylcobinamide-phosphate synthase: cbiB.
Dimethylbenzimidazole <=> N1-(5-Phospho-alpha-D-ribosyl)-5,6-dimethylbenzimidazole. Nicotinate D-ribonucleotide + Dimethylbenzimidazole <=> Nicotinate + N1-(5-Phospho-alpha-D-ribosyl)-5,6-dimethylbenzimidazole + H+ (R04148, EC 2.4.2.21). Catalysed by nicotinate-nucleotide--dimethylbenzimidazole phosphoribosyltransferase: cobT (ACI3DM_12855).
Adenosine-GDP-cobinamide + alpha-Ribazole <=> Cobamide coenzyme. Cobamide coenzyme + GMP <=> Adenosine-GDP-cobinamide + alpha-Ribazole (R05223, EC 2.7.8.26). Catalysed by adenosylcobinamide-GDP ribazoletransferase: cobS (ACI3DM_12845).
Phenylacetic acid <=> Phenylacetyl-CoA. ATP + Phenylacetic acid + CoA <=> AMP + Diphosphate + Phenylacetyl-CoA (R02539, EC 6.2.1.30). Catalysed by phenylacetate-CoA ligase: ACI3DM_01780.
Oxaloacetate + Propanoyl-CoA <=> 2-Methylcitrate. 2-Methylcitrate + CoA <=> Propanoyl-CoA + Oxaloacetate + H2O (R00931, EC 2.3.3.5). Catalysed by 2-methylcitrate synthase: ACI3DM_05930.
Oxaloacetate <=> Phosphoenolpyruvate. ATP + Oxaloacetate <=> ADP + Phosphoenolpyruvate + CO2 (R00341, EC 4.1.1.49). Catalysed by phosphoenolpyruvate carboxykinase (ATP): pckA (ACI3DM_00545).
N-Acetyl-L-glutamate <=> N-Acetyl-L-glutamate 5-phosphate. ATP + N-Acetyl-L-glutamate <=> ADP + N-Acetyl-L-glutamate 5-phosphate (R02649, EC 2.7.2.8). Catalysed by acetylglutamate kinase: argB (ACI3DM_10160).
N-Acetyl-L-glutamate 5-phosphate <=> N-Acetyl-L-glutamate 5-semialdehyde. N-Acetyl-L-glutamate 5-semialdehyde + Orthophosphate + NADP+ <=> N-Acetyl-L-glutamate 5-phosphate + NADPH + H+ (R03443, EC 1.2.1.38). Catalysed by N-acetyl-gamma-glutamyl-phosphate reductase: argC (ACI3DM_10145).
N-(L-Arginino)succinate <=> L-Arginine + Fumarate. N-(L-Arginino)succinate <=> Fumarate + L-Arginine (R01086, EC 4.3.2.1). Catalysed by argininosuccinate lyase: argH (ACI3DM_11345).
Pantetheine 4'-phosphate <=> Dephospho-CoA. ATP + Pantetheine 4'-phosphate <=> Diphosphate + Dephospho-CoA (R03035, EC 2.7.7.3). Catalysed by pantetheine-phosphate adenylyltransferase: coaD (ACI3DM_12910).
Acetyl phosphate <=> Acetyl-CoA. Acetyl-CoA + Orthophosphate <=> CoA + Acetyl phosphate (R00230, EC 2.3.1.8). Catalysed by phosphate acetyltransferase: pta (ACI3DM_11630).
5,10-Methylenetetrahydrofolate <=> 5-Methyltetrahydrofolate. 5-Methyltetrahydrofolate + NAD+ <=> 5,10-Methylenetetrahydrofolate + NADH + H+ (R07168, EC 1.5.1.54). Catalysed by methylenetetrahydrofolate reductase (NADH): metF (ACI3DM_10765).
2-Oxo-3-hydroxy-4-phosphobutanoate <=> O-Phospho-4-hydroxy-L-threonine. O-Phospho-4-hydroxy-L-threonine + 2-Oxoglutarate <=> 2-Oxo-3-hydroxy-4-phosphobutanoate + L-Glutamate (R05085, EC 2.6.1.52). Catalysed by phosphoserine aminotransferase: serC.
Adenosine <=> Inosine. Adenosine + H2O <=> Inosine + Ammonia (R01560, EC 3.5.4.4). Catalysed by adenosine deaminase: add (ACI3DM_04320); purine-nucleoside/S-methyl-5'-thioadenosine phosphorylase / adenosine deaminase: pgeF.
Inosine <=> Hypoxanthine. Inosine + Orthophosphate <=> Hypoxanthine + alpha-D-Ribose 1-phosphate (R01863, EC 2.4.2.1). Catalysed by purine-nucleoside phosphorylase: ACI3DM_04325; purine-nucleoside/S-methyl-5'-thioadenosine phosphorylase / adenosine deaminase: pgeF.
Thiamin monophosphate <=> Thiamine. Thiamin monophosphate + H2O <=> Thiamine + Orthophosphate (R02135, EC 3.1.3.100). Catalysed by ribosome biogenesis GTPase / thiamine phosphate phosphatase: rsgA (ACI3DM_02630).
L-Glutamine <=> Carbamoyl phosphate. 2 ATP + L-Glutamine + HCO3- + H2O <=> 2 ADP + Orthophosphate + L-Glutamate + Carbamoyl phosphate (R00575, EC 6.3.5.5). Catalysed by carbamoyl-phosphate synthase large subunit: carB (ACI3DM_13340).
Carbamoyl phosphate <=> N-Carbamoyl-L-aspartate. Carbamoyl phosphate + L-Aspartate <=> Orthophosphate + N-Carbamoyl-L-aspartate (R01397, EC 2.1.3.2). Catalysed by aspartate carbamoyltransferase catalytic subunit: pyrB (ACI3DM_00980).
Orotate + 5-Phospho-alpha-D-ribose 1-diphosphate <=> Orotidine 5'-phosphate. Orotidine 5'-phosphate + Diphosphate <=> Orotate + 5-Phospho-alpha-D-ribose 1-diphosphate (R01870, EC 2.4.2.10). Catalysed by orotate phosphoribosyltransferase: pyrE (ACI3DM_09540).
Orotidine 5'-phosphate <=> UMP. Orotidine 5'-phosphate <=> UMP + CO2 (R00965, EC 4.1.1.23). Catalysed by orotidine-5'-phosphate decarboxylase: pyrF (ACI3DM_09525).
(S)-Allantoin <=> Allantoate. (S)-Allantoin + H2O <=> Allantoate (R02425, EC 3.5.2.5). Catalysed by allantoinase: allB (ACI3DM_05865).
L-Threonine <=> 2-Oxobutanoate. L-Threonine <=> 2-Oxobutanoate + Ammonia (R00996, EC 4.3.1.19). Catalysed by threonine dehydratase: ilvA (ACI3DM_11705).
dUMP <=> dTMP. dUMP + 5,10-Methylenetetrahydrofolate <=> Dihydrofolate + dTMP (R02101, EC 2.1.1.45). Catalysed by thymidylate synthase: thyA (ACI3DM_01950).
L-Arginine <=> L-Ornithine + Urea. L-Arginine + H2O <=> L-Ornithine + Urea (R00551, EC 3.5.3.1). Catalysed by arginase: ACI3DM_02680.
L-Tyrosine <=> 3-(4-Hydroxyphenyl)pyruvate. L-Tyrosine + 2-Oxoglutarate <=> 3-(4-Hydroxyphenyl)pyruvate + L-Glutamate (R00734, EC 2.6.1.9). Catalysed by histidinol-phosphate aminotransferase: hisC.
O-Phospho-L-homoserine <=> L-Threonine. O-Phospho-L-homoserine + H2O <=> L-Threonine + Orthophosphate (R01466, EC 4.2.3.1). Catalysed by threonine synthase: thrC (ACI3DM_09910).
Dephospho-CoA <=> CoA. ATP + Dephospho-CoA <=> ADP + CoA (R00130, EC 2.7.1.24). Catalysed by dephospho-CoA kinase: coaE (ACI3DM_11605).
L-Ribulose 5-phosphate <=> D-Xylulose 5-phosphate (R05850, EC 5.1.3.4). Catalysed by L-ribulose-5-phosphate 4-epimerase: araD (ACI3DM_09850).
GTP <=> (8S)-3',8-Cyclo-7,8-dihydroguanosine 5'-triphosphate. GTP + S-Adenosyl-L-methionine + Reduced acceptor <=> (8S)-3',8-Cyclo-7,8-dihydroguanosine 5'-triphosphate + 5'-Deoxyadenosine + L-Methionine + Acceptor (R09394, EC 4.1.99.22). Catalysed by GTP 3',8-cyclase: moaA (ACI3DM_09175).
(8S)-3',8-Cyclo-7,8-dihydroguanosine 5'-triphosphate <=> Precursor Z. (8S)-3',8-Cyclo-7,8-dihydroguanosine 5'-triphosphate + H2O <=> Precursor Z + Diphosphate (R11372, EC 4.6.1.17). Catalysed by cyclic pyranopterin monophosphate synthase: moaC (ACI3DM_09170).
L-Serine <=> Pyruvate. L-Serine <=> Pyruvate + Ammonia (R00220, EC 4.3.1.17, 4.3.1.19). Catalysed by L-serine dehydratase: sdaAA (ACI3DM_03645), sdaAB (ACI3DM_03650); threonine dehydratase: ilvA.
UMP <=> UDP. ATP + UMP <=> ADP + UDP (R00158, EC 2.7.4.22). Catalysed by uridylate kinase: pyrH (ACI3DM_00060).
(S)-1-Pyrroline-5-carboxylate <=> L-Proline. L-Proline + NADP+ <=> (S)-1-Pyrroline-5-carboxylate + NADPH + H+ (R01251, EC 1.5.1.2). Catalysed by pyrroline-5-carboxylate reductase: proC (ACI3DM_03520).
(R)-2-Methylmalate <=> 2-Methylmaleate. (R)-2-Methylmalate <=> 2-Methylmaleate + H2O (R03896, EC 4.2.1.35). Catalysed by 3-isopropylmalate/(R)-2-methylmalate dehydratase large subunit: leuC.
2-Methylmaleate <=> D-erythro-3-Methylmalate. 2-Methylmaleate + H2O <=> D-erythro-3-Methylmalate (R03898, EC 4.2.1.35). Catalysed by 3-isopropylmalate/(R)-2-methylmalate dehydratase large subunit: leuC.
D-erythro-3-Methylmalate <=> 2-Oxobutanoate. 2-Oxobutanoate + CO2 + NADH + H+ <=> D-erythro-3-Methylmalate + NAD+ (R00994, EC 1.1.1.85). Catalysed by 3-isopropylmalate dehydrogenase: leuB.
(S)-1-Pyrroline-5-carboxylate <=> L-Proline. L-Proline + NAD+ <=> (S)-1-Pyrroline-5-carboxylate + NADH + H+ (R01248, EC 1.5.1.2). Catalysed by pyrroline-5-carboxylate reductase: proC.
Chorismate <=> Prephenate (R01715, EC 5.4.99.5). Catalysed by chorismate mutase / prephenate dehydratase: pheA (ACI3DM_00975).
Prephenate <=> Phenylpyruvate. Prephenate <=> Phenylpyruvate + H2O + CO2 (R01373, EC 4.2.1.51). Catalysed by chorismate mutase / prephenate dehydratase: pheA.
Phenylpyruvate <=> L-Phenylalanine. L-Phenylalanine + 2-Oxoglutarate <=> Phenylpyruvate + L-Glutamate (R00694, EC 2.6.1.9). Catalysed by histidinol-phosphate aminotransferase: hisC.
alpha-D-Glucose 6-phosphate <=> D-Glucose 1-phosphate. D-Glucose 1-phosphate <=> alpha-D-Glucose 6-phosphate (R00959, EC 5.4.2.2). Catalysed by phosphoglucomutase: ACI3DM_05540.
L-Arogenate <=> L-Phenylalanine. L-Arogenate <=> L-Phenylalanine + H2O + CO2 (R00691, EC 4.2.1.51). Catalysed by chorismate mutase / prephenate dehydratase: pheA.
UDP-alpha-D-galactose <=> UDP-alpha-D-galactofuranose (R00505, EC 5.4.99.9). Catalysed by UDP-galactopyranose mutase: glf (ACI3DM_02300).
Hexadecanoic acid <=> Palmitoyl-CoA. ATP + Hexadecanoic acid + CoA <=> AMP + Palmitoyl-CoA + Diphosphate (R01280, EC 6.2.1.3). Catalysed by long-chain-fatty-acid---CoA ligase: ACI3DM_07460.
Ubiquinone + NADH + H+ => Ubiquinol + NAD+. Ubiquinone + NADH + H+ + 4 H+ <=> Ubiquinol + NAD+ + 4 H+ (R11945, EC 7.1.1.2). Catalysed by NADH-quinone oxidoreductase subunit G: ACI3DM_08345.
Malonyl-[acyl-carrier protein] + Hexadecanoyl-[acp] <=> 3-Oxostearoyl-[acp]. Hexadecanoyl-[acp] + Malonyl-[acyl-carrier protein] <=> 3-Oxostearoyl-[acp] + Acyl-carrier protein + CO2 (R07762, EC 2.3.1.179). Catalysed by 3-oxoacyl-[acyl-carrier-protein] synthase II: fabF.
